A KEGG organism pathway
Organism: Chlamydia trachomatis G/SotonG1 (Prokaryotes > Bacteria > Chlamydiota > Chlamydia) (part 2 of 3)
The steps and any description are KEGG's general ones. This genome's genes are matched to them by orthology.

## Reaction sequence 16 (genes listed for only part of it)
(2) 2,5-Diamino-6-(5-phospho-D-ribosylamino)pyrimidin-4(3H)-one <=> 5-Amino-6-(5'-phosphoribosylamino)uracil. 2,5-Diamino-6-(5-phospho-D-ribosylamino)pyrimidin-4(3H)-one + H2O <=> 5-Amino-6-(5'-phosphoribosylamino)uracil + Ammonia (R03459, EC 3.5.4.26). Catalysed by diaminohydroxyphosphoribosylaminopyrimidine deaminase / 5-amino-6-(5-phosphoribosylamino)uracil reductase: SOTONG1_00776.
(3) 5-Amino-6-(5'-phosphoribosylamino)uracil <=> 5-Amino-6-(5'-phospho-D-ribitylamino)uracil. 5-Amino-6-(5'-phospho-D-ribitylamino)uracil + NADP+ <=> 5-Amino-6-(5'-phosphoribosylamino)uracil + NADPH + H+ (R03458, EC 1.1.1.193). Catalysed by diaminohydroxyphosphoribosylaminopyrimidine deaminase / 5-amino-6-(5-phosphoribosylamino)uracil reductase: SOTONG1_00776.
(4) 5-Amino-6-(5'-phospho-D-ribitylamino)uracil <=> 5-Amino-6-(1-D-ribitylamino)uracil. Reaction R07280. No gene is listed for this step.
(5) New starting compound: D-Ribulose 5-phosphate <=> L-3,4-Dihydroxybutan-2-one 4-phosphate. D-Ribulose 5-phosphate <=> L-3,4-Dihydroxybutan-2-one 4-phosphate + Formate (R07281, EC 4.1.99.12). Catalysed by 3,4-dihydroxy 2-butanone 4-phosphate synthase / GTP cyclohydrolase II: SOTONG1_00777.
(6) 5-Amino-6-(1-D-ribitylamino)uracil + L-3,4-Dihydroxybutan-2-one 4-phosphate <=> 6,7-Dimethyl-8-(D-ribityl)lumazine. 5-Amino-6-(1-D-ribitylamino)uracil + L-3,4-Dihydroxybutan-2-one 4-phosphate <=> 6,7-Dimethyl-8-(D-ribityl)lumazine + 2 H2O + Orthophosphate (R04457, EC 2.5.1.78). Catalysed by 6,7-dimethyl-8-ribityllumazine synthase: SOTONG1_00778.
(7) 6,7-Dimethyl-8-(D-ribityl)lumazine <=> Riboflavin. 2 6,7-Dimethyl-8-(D-ribityl)lumazine <=> Riboflavin + 5-Amino-6-(1-D-ribitylamino)uracil (R00066, EC 2.5.1.9). Catalysed by riboflavin synthase: SOTONG1_00425.
(8) Riboflavin <=> FMN. ATP + Riboflavin <=> ADP + FMN (R00549, EC 2.7.1.26). Catalysed by riboflavin kinase / FMN adenylyltransferase: SOTONG1_00094.
(9) FMN <=> FAD. ATP + FMN <=> Diphosphate + FAD (R00161, EC 2.7.7.2). Catalysed by riboflavin kinase / FMN adenylyltransferase: SOTONG1_00094.

## Reaction sequence 17 (genes listed for only part of it)
(1) alpha-D-Glucose <=> alpha-D-Glucose 6-phosphate. Reaction R01786 or R02189 or R09085. No gene is listed for this step.
(2) alpha-D-Glucose 6-phosphate <=> D-Fructose 6-phosphate. Reaction R13199 (SOTONG1_00397), as in step 9 of reaction sequence 15.
(3) D-Fructose 6-phosphate <=> D-Fructose 1,6-bisphosphate. ATP + D-Fructose 6-phosphate <=> ADP + D-Fructose 1,6-bisphosphate (R00756, EC 2.7.1.11). Catalysed by 6-phosphofructokinase 1: SOTONG1_00210.
(4) D-Fructose 1,6-bisphosphate <=> Glycerone phosphate + D-Glyceraldehyde 3-phosphate (R01068, EC 4.1.2.13). Catalysed by fructose-bisphosphate aldolase, class I: SOTONG1_00222.
(5) Glycerone phosphate <=> D-Glyceraldehyde 3-phosphate. Reaction R01015 (SOTONG1_00343), as in step 1 of reaction sequence 8.
(6) D-Glyceraldehyde 3-phosphate <=> 3-Phospho-D-glyceroyl phosphate. Reaction R01061 or R01063. No gene is listed for this step.
(7) 3-Phospho-D-glyceroyl phosphate <=> 3-Phospho-D-glycerate. Reaction R01512 (SOTONG1_00738), as in step 3 of reaction sequence 8.
(8) 3-Phospho-D-glycerate <=> 2-Phospho-D-glycerate. Reaction R01518 (SOTONG1_00768), as in step 4 of reaction sequence 8.
(9) 2-Phospho-D-glycerate <=> Phosphoenolpyruvate. Reaction R00658 (SOTONG1_00621), as in step 5 of reaction sequence 8.
(10) Phosphoenolpyruvate <=> Pyruvate. Reaction R00200 (SOTONG1_00348), as in step 6 of reaction sequence 8.

## Reaction sequence 18 (genes listed for only part of it)
(1) D-Glyceraldehyde 3-phosphate + Pyruvate <=> 1-Deoxy-D-xylulose 5-phosphate. Pyruvate + D-Glyceraldehyde 3-phosphate <=> 1-Deoxy-D-xylulose 5-phosphate + CO2 (R05636, EC 2.2.1.7). Catalysed by 1-deoxy-D-xylulose-5-phosphate synthase: SOTONG1_00347.
(2) 1-Deoxy-D-xylulose 5-phosphate <=> 2-C-Methyl-D-erythritol 4-phosphate. 2-C-Methyl-D-erythritol 4-phosphate + NADP+ <=> 1-Deoxy-D-xylulose 5-phosphate + NADPH + H+ (R05688, EC 1.1.1.267). Catalysed by 1-deoxy-D-xylulose-5-phosphate reductoisomerase: SOTONG1_00074.
(3) 2-C-Methyl-D-erythritol 4-phosphate <=> 4-(Cytidine 5'-diphospho)-2-C-methyl-D-erythritol. 2-C-Methyl-D-erythritol 4-phosphate + CTP <=> 4-(Cytidine 5'-diphospho)-2-C-methyl-D-erythritol + Diphosphate (R05633, EC 2.7.7.60). Catalysed by 2-C-methyl-D-erythritol 4-phosphate cytidylyltransferase: SOTONG1_00488.
(4) 4-(Cytidine 5'-diphospho)-2-C-methyl-D-erythritol <=> 2-Phospho-4-(cytidine 5'-diphospho)-2-C-methyl-D-erythritol. 4-(Cytidine 5'-diphospho)-2-C-methyl-D-erythritol + ATP <=> 2-Phospho-4-(cytidine 5'-diphospho)-2-C-methyl-D-erythritol + ADP (R05634, EC 2.7.1.148). Catalysed by 4-diphosphocytidyl-2-C-methyl-D-erythritol kinase: SOTONG1_00858.
(5) 2-Phospho-4-(cytidine 5'-diphospho)-2-C-methyl-D-erythritol <=> 2-C-Methyl-D-erythritol 2,4-cyclodiphosphate. 2-Phospho-4-(cytidine 5'-diphospho)-2-C-methyl-D-erythritol <=> 2-C-Methyl-D-erythritol 2,4-cyclodiphosphate + CMP (R05637, EC 4.6.1.12). Catalysed by 2-C-methyl-D-erythritol 2,4-cyclodiphosphate synthase: SOTONG1_00459.
(6) 2-C-Methyl-D-erythritol 2,4-cyclodiphosphate <=> 1-Hydroxy-2-methyl-2-butenyl 4-diphosphate. 2-C-Methyl-D-erythritol 2,4-cyclodiphosphate + 2 Reduced ferredoxin <=> 1-Hydroxy-2-methyl-2-butenyl 4-diphosphate + H2O + 2 Oxidized ferredoxin (R08689, EC 1.17.7.1). Catalysed by (E)-4-hydroxy-3-methylbut-2-enyl-diphosphate synthase: SOTONG1_00059. Alternatively: 1-Hydroxy-2-methyl-2-butenyl 4-diphosphate + H2O + Oxidized flavodoxin <=> 2-C-Methyl-D-erythritol 2,4-cyclodiphosphate + Reduced flavodoxin (R10859, EC 1.17.7.3). Catalysed by (E)-4-hydroxy-3-methylbut-2-enyl-diphosphate synthase: SOTONG1_00059.
(7) 1-Hydroxy-2-methyl-2-butenyl 4-diphosphate <=> Isopentenyl diphosphate. 1-Hydroxy-2-methyl-2-butenyl 4-diphosphate + 2 Reduced ferredoxin + 2 H+ <=> Isopentenyl diphosphate + 2 Oxidized ferredoxin + H2O (R05884, EC 1.17.7.4). Catalysed by 4-hydroxy-3-methylbut-2-en-1-yl diphosphate reductase: SOTONG1_00918.
(8) Isopentenyl diphosphate <=> Dimethylallyl diphosphate. Reaction R01123. No gene is listed for this step.

## Reaction sequence 19 (genes listed for only part of it)
(1) Malonyl-[acyl-carrier protein] <=> Malonyl-[acp] methyl ester. Reaction R09543. No gene is listed for this step.
(2) Malonyl-[acp] methyl ester <=> 3-Ketoglutaryl-[acp] methyl ester. Malonyl-[acp] methyl ester + Malonyl-[acyl-carrier protein] <=> 3-Ketoglutaryl-[acp] methyl ester + CO2 + Acyl-carrier protein (R10115, EC 2.3.1.179). Catalysed by 3-oxoacyl-[acyl-carrier-protein] synthase II: SOTONG1_00824.
(3) 3-Ketoglutaryl-[acp] methyl ester <=> 3-Hydroxyglutaryl-[acp] methyl ester. 3-Ketoglutaryl-[acp] methyl ester + NADPH + H+ <=> 3-Hydroxyglutaryl-[acp] methyl ester + NADP+ (R10116, EC 1.1.1.100). Catalysed by 3-oxoacyl-[acyl-carrier protein] reductase: SOTONG1_00246.
(4) 3-Hydroxyglutaryl-[acp] methyl ester <=> Enoylglutaryl-[acp] methyl ester. 3-Hydroxyglutaryl-[acp] methyl ester <=> Enoylglutaryl-[acp] methyl ester + H2O (R10117, EC 4.2.1.59). Catalysed by 3-hydroxyacyl-[acyl-carrier-protein] dehydratase: SOTONG1_00564.
(5) Enoylglutaryl-[acp] methyl ester <=> Glutaryl-[acp] methyl ester. Enoylglutaryl-[acp] methyl ester + NADPH + H+ <=> Glutaryl-[acp] methyl ester + NADP+ (R10118, EC 1.3.1.10). Catalysed by enoyl-[acyl-carrier protein] reductase I: SOTONG1_00105.
(6) Glutaryl-[acp] methyl ester <=> 3-Ketopimeloyl-[acp] methyl ester. Glutaryl-[acp] methyl ester + Malonyl-[acyl-carrier protein] <=> 3-Ketopimeloyl-[acp] methyl ester + CO2 + Acyl-carrier protein (R10119, EC 2.3.1.179). Catalysed by 3-oxoacyl-[acyl-carrier-protein] synthase II: SOTONG1_00824.
(7) 3-Ketopimeloyl-[acp] methyl ester <=> 3-Hydroxypimeloyl-[acp] methyl ester. 3-Ketopimeloyl-[acp] methyl ester + NADPH + H+ <=> 3-Hydroxypimeloyl-[acp] methyl ester + NADP+ (R10120, EC 1.1.1.100). Catalysed by 3-oxoacyl-[acyl-carrier protein] reductase: SOTONG1_00246.
(8) 3-Hydroxypimeloyl-[acp] methyl ester <=> Enoylpimeloyl-[acp] methyl ester. 3-Hydroxypimeloyl-[acp] methyl ester <=> Enoylpimeloyl-[acp] methyl ester + H2O (R10121, EC 4.2.1.59). Catalysed by 3-hydroxyacyl-[acyl-carrier-protein] dehydratase: SOTONG1_00564.
(9) Enoylpimeloyl-[acp] methyl ester <=> Pimeloyl-[acyl-carrier protein] methyl ester. Enoylpimeloyl-[acp] methyl ester + NADPH + H+ <=> Pimeloyl-[acyl-carrier protein] methyl ester + NADP+ (R10122, EC 1.3.1.10). Catalysed by enoyl-[acyl-carrier protein] reductase I: SOTONG1_00105.
(10) Pimeloyl-[acyl-carrier protein] methyl ester <=> Pimeloyl-[acyl-carrier protein]. Reaction R09725. No gene is listed for this step.

## Reaction sequence 20 (genes listed for only part of it)
(1) L-Glutamyl-tRNA(Glu) <=> (S)-4-Amino-5-oxopentanoate. Reaction R04109 (SOTONG1_00702), as in step 2 of reaction sequence 2.
(2) (S)-4-Amino-5-oxopentanoate <=> 5-Aminolevulinate. Reaction R02272 (SOTONG1_00217), as in step 3 of reaction sequence 2.
(3) 5-Aminolevulinate <=> Porphobilinogen. Reaction R00036 (SOTONG1_00670), as in step 4 of reaction sequence 2.
(4) Porphobilinogen <=> Hydroxymethylbilane. Reaction R00084 (SOTONG1_00308), as in step 5 of reaction sequence 2.
(5) Hydroxymethylbilane <=> Uroporphyrinogen III. Reaction R03165 (SOTONG1_00458), as in step 6 of reaction sequence 2.
(6) Uroporphyrinogen III <=> Coproporphyrinogen III. Reaction R03197 (SOTONG1_00797), as in step 7 of reaction sequence 2.
(7) Coproporphyrinogen III <=> Coproporphyrin III. Coproporphyrinogen III + 3 Oxygen <=> Coproporphyrin III + 3 Hydrogen peroxide (R04178, EC 1.3.3.15). Catalysed by protoporphyrinogen/coproporphyrinogen III oxidase: SOTONG1_00795.
(8) Coproporphyrin III <=> Fe-coproporphyrin III. Fe-coproporphyrin III + 2 H+ <=> Coproporphyrin III + Fe2+ (R11329, EC 4.99.1.9). Catalysed by protoporphyrin/coproporphyrin ferrochelatase: SOTONG1_00515.
(9) Fe-coproporphyrin III <=> Heme. Reaction R11522. No gene is listed for this step.

## Reaction sequence 21 (genes listed for only part of it)
(1) L-Aspartate <=> 4-Phospho-L-aspartate. ATP + L-Aspartate <=> ADP + 4-Phospho-L-aspartate (R00480, EC 2.7.2.4). Catalysed by aspartate kinase: SOTONG1_00381.
(2) 4-Phospho-L-aspartate <=> L-Aspartate 4-semialdehyde. L-Aspartate 4-semialdehyde + Orthophosphate + NADP+ <=> 4-Phospho-L-aspartate + NADPH + H+ (R02291, EC 1.2.1.11). Catalysed by aspartate-semialdehyde dehydrogenase: SOTONG1_00382.
(3) L-Aspartate 4-semialdehyde <=> (2S,4S)-4-Hydroxy-2,3,4,5-tetrahydrodipicolinate. L-Aspartate 4-semialdehyde + Pyruvate <=> (2S,4S)-4-Hydroxy-2,3,4,5-tetrahydrodipicolinate + H2O (R10147, EC 4.3.3.7). Catalysed by 4-hydroxy-tetrahydrodipicolinate synthase: SOTONG1_00380.
(4) (2S,4S)-4-Hydroxy-2,3,4,5-tetrahydrodipicolinate <=> 2,3,4,5-Tetrahydrodipicolinate. 2,3,4,5-Tetrahydrodipicolinate + NAD+ + H2O <=> (2S,4S)-4-Hydroxy-2,3,4,5-tetrahydrodipicolinate + NADH + H+ (R04198, EC 1.17.1.8). Catalysed by 4-hydroxy-tetrahydrodipicolinate reductase: SOTONG1_00383. Alternatively: 2,3,4,5-Tetrahydrodipicolinate + NADP+ + H2O <=> (2S,4S)-4-Hydroxy-2,3,4,5-tetrahydrodipicolinate + NADPH + H+ (R04199, EC 1.17.1.8). Catalysed by 4-hydroxy-tetrahydrodipicolinate reductase: SOTONG1_00383.
(5) 2,3,4,5-Tetrahydrodipicolinate <=> LL-2,6-Diaminoheptanedioate. LL-2,6-Diaminoheptanedioate + 2-Oxoglutarate <=> 2,3,4,5-Tetrahydrodipicolinate + L-Glutamate + H2O (R07613, EC 2.6.1.83). Catalysed by LL-diaminopimelate aminotransferase: SOTONG1_00410.
(6) LL-2,6-Diaminoheptanedioate <=> meso-2,6-Diaminoheptanedioate (R02735, EC 5.1.1.7). Catalysed by diaminopimelate epimerase: SOTONG1_00455.
(7) meso-2,6-Diaminoheptanedioate <=> L-Lysine. Reaction R00451. No gene is listed for this step.

## Reaction sequence 22 (genes listed for only part of it)
(1) UDP-N-acetyl-alpha-D-glucosamine <=> UDP-3-O-(3-hydroxytetradecanoyl)-N-acetylglucosamine. (3R)-3-Hydroxytetradecanoyl-[acyl-carrier protein] + UDP-N-acetyl-alpha-D-glucosamine <=> Acyl-carrier protein + UDP-3-O-(3-hydroxytetradecanoyl)-N-acetylglucosamine (R04567, EC 2.3.1.129). Catalysed by UDP-N-acetylglucosamine acyltransferase: SOTONG1_00563.
(2) UDP-3-O-(3-hydroxytetradecanoyl)-N-acetylglucosamine <=> UDP-3-O-(3-hydroxytetradecanoyl)-D-glucosamine. UDP-3-O-(3-hydroxytetradecanoyl)-N-acetylglucosamine + H2O <=> UDP-3-O-(3-hydroxytetradecanoyl)-D-glucosamine + Acetate (R04587, EC 3.5.1.108). Catalysed by UDP-3-O-[3-hydroxymyristoyl] N-acetylglucosamine deacetylase: SOTONG1_00565.
(3) UDP-3-O-(3-hydroxytetradecanoyl)-D-glucosamine <=> UDP-2,3-bis(3-hydroxytetradecanoyl)glucosamine. UDP-3-O-(3-hydroxytetradecanoyl)-D-glucosamine + (3R)-3-Hydroxytetradecanoyl-[acyl-carrier protein] <=> UDP-2,3-bis(3-hydroxytetradecanoyl)glucosamine + Acyl-carrier protein (R04550, EC 2.3.1.191). Catalysed by UDP-3-O-[3-hydroxymyristoyl] glucosamine N-acyltransferase: SOTONG1_00252.
(4) UDP-2,3-bis(3-hydroxytetradecanoyl)glucosamine <=> Lipid X. Reaction R04549. No gene is listed for this step.
(5) UDP-2,3-bis(3-hydroxytetradecanoyl)glucosamine + Lipid X <=> Lipid A disaccharide. UDP-2,3-bis(3-hydroxytetradecanoyl)glucosamine + Lipid X <=> UDP + Lipid A disaccharide (R04606, EC 2.4.1.182). Catalysed by lipid-A-disaccharide synthase: SOTONG1_00431.
(6) Lipid A disaccharide <=> 2,3,2'3'-Tetrakis(3-hydroxytetradecanoyl)-D-glucosaminyl-1,6-beta-D-glucosamine 1,4'-bisphosphate. ATP + Lipid A disaccharide <=> ADP + 2,3,2'3'-Tetrakis(3-hydroxytetradecanoyl)-D-glucosaminyl-1,6-beta-D-glucosamine 1,4'-bisphosphate (R04657, EC 2.7.1.130). Catalysed by tetraacyldisaccharide 4'-kinase: SOTONG1_00422.
(7) 2,3,2'3'-Tetrakis(3-hydroxytetradecanoyl)-D-glucosaminyl-1,6-beta-D-glucosamine 1,4'-bisphosphate <=> 3-Deoxy-D-manno-octulosonyl-lipid IV(A). 2,3,2'3'-Tetrakis(3-hydroxytetradecanoyl)-D-glucosaminyl-1,6-beta-D-glucosamine 1,4'-bisphosphate + CMP-3-deoxy-D-manno-octulosonate <=> 3-Deoxy-D-manno-octulosonyl-lipid IV(A) + CMP (R04658, EC 2.4.99.12). Catalysed by 3-deoxy-D-manno-octulosonic-acid transferase: SOTONG1_00215.
(8) 3-Deoxy-D-manno-octulosonyl-lipid IV(A) <=> KDO2-lipid IVA. 3-Deoxy-D-manno-octulosonyl-lipid IV(A) + CMP-3-deoxy-D-manno-octulosonate <=> KDO2-lipid IVA + CMP (R05074, EC 2.4.99.13). Catalysed by 3-deoxy-D-manno-octulosonic-acid transferase: SOTONG1_00215.
(9) KDO2-lipid IVA <=> Lauroyl-KDO2-lipid IV(A). Reaction R05146. No gene is listed for this step.
(10) Lauroyl-KDO2-lipid IV(A) <=> KDO2-lipid A. Reaction R05075. No gene is listed for this step.

## Reaction sequence 23 (genes listed for only part of it)
(1) Oxaloacetate <=> Phosphoenolpyruvate. GTP + Oxaloacetate <=> GDP + Phosphoenolpyruvate + CO2 (R00431, EC 4.1.1.32). Catalysed by phosphoenolpyruvate carboxykinase (GTP): SOTONG1_00756. Alternatively: ITP + Oxaloacetate <=> IDP + Phosphoenolpyruvate + CO2 (R00726, EC 4.1.1.32). Catalysed by phosphoenolpyruvate carboxykinase (GTP): SOTONG1_00756.
(2) Phosphoenolpyruvate <=> 2-Phospho-D-glycerate. Reaction R00658 (SOTONG1_00621), as in step 5 of reaction sequence 8.
(3) 2-Phospho-D-glycerate <=> 3-Phospho-D-glycerate. Reaction R01518 (SOTONG1_00768), as in step 4 of reaction sequence 8.
(4) 3-Phospho-D-glycerate <=> 3-Phospho-D-glyceroyl phosphate. Reaction R01512 (SOTONG1_00738), as in step 3 of reaction sequence 8.
(5) 3-Phospho-D-glyceroyl phosphate <=> D-Glyceraldehyde 3-phosphate. Reaction R01061 or R01063. No gene is listed for this step.
(6) D-Glyceraldehyde 3-phosphate <=> Glycerone phosphate. Reaction R01015 (SOTONG1_00343), as in step 1 of reaction sequence 8.
(7) Glycerone phosphate + D-Glyceraldehyde 3-phosphate <=> D-Fructose 1,6-bisphosphate. Reaction R01068 (SOTONG1_00222), as in step 4 of reaction sequence 17.
(8) D-Fructose 1,6-bisphosphate <=> D-Fructose 6-phosphate. Reaction R00762. No gene is listed for this step.

## Reaction sequence 24
(1) D-Fructose 6-phosphate <=> D-Glucosamine 6-phosphate. Reaction R00768 (SOTONG1_00872), as in step 1 of reaction sequence 11.
(2) D-Glucosamine 6-phosphate <=> alpha-D-Glucosamine 1-phosphate. Reaction R02060 (SOTONG1_00871), as in step 2 of reaction sequence 11.
(3) alpha-D-Glucosamine 1-phosphate <=> N-Acetyl-alpha-D-glucosamine 1-phosphate. Reaction R05332 (SOTONG1_00665), as in step 3 of reaction sequence 11.
(4) N-Acetyl-alpha-D-glucosamine 1-phosphate <=> UDP-N-acetyl-alpha-D-glucosamine. Reaction R00416 (SOTONG1_00761), as in step 4 of reaction sequence 11.
(5) UDP-N-acetyl-alpha-D-glucosamine <=> UDP-N-acetyl-3-(1-carboxyvinyl)-D-glucosamine. Phosphoenolpyruvate + UDP-N-acetyl-alpha-D-glucosamine <=> UDP-N-acetyl-3-(1-carboxyvinyl)-D-glucosamine + Orthophosphate (R00660, EC 2.5.1.7). Catalysed by UDP-N-acetylglucosamine 1-carboxyvinyltransferase: SOTONG1_00481.
(6) UDP-N-acetyl-3-(1-carboxyvinyl)-D-glucosamine <=> UDP-N-acetylmuramate. UDP-N-acetylmuramate + NAD+ <=> UDP-N-acetyl-3-(1-carboxyvinyl)-D-glucosamine + NADH + H+ (R03191, EC 1.3.1.98). Catalysed by UDP-N-acetylmuramate dehydrogenase: SOTONG1_00888. Alternatively: UDP-N-acetylmuramate + NADP+ <=> UDP-N-acetyl-3-(1-carboxyvinyl)-D-glucosamine + NADPH + H+ (R03192, EC 1.3.1.98). Catalysed by UDP-N-acetylmuramate dehydrogenase: SOTONG1_00888.

## Reaction sequence 25 (genes listed for only part of it)
(1) UDP <=> dUDP. Reaction R02018 (SOTONG1_00884, SOTONG1_00885), as in step 7 of reaction sequence 4.
(2) dUDP <=> dUTP. Reaction R02331 (SOTONG1_00531), as in step 8 of reaction sequence 4.
(3) dUTP <=> dUMP. dUTP + H2O <=> dUMP + Diphosphate (R02100, EC 3.6.1.23). Catalysed by dUTP diphosphatase: SOTONG1_00301.
(4) dUMP <=> dTMP. Reaction R02101 or R06613. No gene is listed for this step.
(5) dTMP <=> dTDP. ATP + dTMP <=> ADP + dTDP (R02094, EC 2.7.4.9). Catalysed by dTMP kinase: SOTONG1_00193.
(6) dTDP <=> dTTP. ATP + dTDP <=> ADP + dTTP (R02093, EC 2.7.4.6). Catalysed by nucleoside-diphosphate kinase: SOTONG1_00531.

## Reaction sequence 26 (genes listed for only part of it)
(1) AMP <=> IMP. Reaction R00181. No gene is listed for this step.
(2) IMP <=> Inosine. IMP + H2O <=> Inosine + Orthophosphate (R01126, EC 3.1.3.5). Catalysed by 5'/3'-nucleotidase: SOTONG1_00225.
(3) From the substrate of step 1: AMP <=> Adenosine. AMP + H2O <=> Adenosine + Orthophosphate (R00183, EC 3.1.3.5). Catalysed by 5'/3'-nucleotidase: SOTONG1_00225.
(4) Adenosine <=> Inosine. Adenosine + H2O <=> Inosine + Ammonia (R01560, EC 3.5.4.4). Catalysed by purine-nucleoside/S-methyl-5'-thioadenosine phosphorylase / adenosine deaminase: SOTONG1_00058.
(5) Inosine <=> Hypoxanthine. Inosine + Orthophosphate <=> Hypoxanthine + alpha-D-Ribose 1-phosphate (R01863, EC 2.4.2.1). Catalysed by purine-nucleoside/S-methyl-5'-thioadenosine phosphorylase / adenosine deaminase: SOTONG1_00058.
(6) Hypoxanthine <=> Xanthine. Reaction R01768 or R01769. No gene is listed for this step.
(7) Xanthine <=> Urate. Reaction R02103 or R02107. No gene is listed for this step.

## Reaction sequence 27
(1) Dimethylallyl diphosphate + Isopentenyl diphosphate <=> Geranyl diphosphate. Dimethylallyl diphosphate + Isopentenyl diphosphate <=> Diphosphate + Geranyl diphosphate (R01658, EC 2.5.1.1). Catalysed by geranylgeranyl diphosphate synthase, type II: SOTONG1_00664.
(2) Geranyl diphosphate + Isopentenyl diphosphate <=> trans,trans-Farnesyl diphosphate. Geranyl diphosphate + Isopentenyl diphosphate <=> Diphosphate + trans,trans-Farnesyl diphosphate (R02003, EC 2.5.1.10). Catalysed by geranylgeranyl diphosphate synthase, type II: SOTONG1_00664.
(3) trans,trans-Farnesyl diphosphate + Isopentenyl diphosphate <=> Geranylgeranyl diphosphate. trans,trans-Farnesyl diphosphate + Isopentenyl diphosphate <=> Diphosphate + Geranylgeranyl diphosphate (R02061, EC 2.5.1.29). Catalysed by geranylgeranyl diphosphate synthase, type II: SOTONG1_00664.

## Reaction sequence 28 (genes listed for only part of it)
(1) D-Ribulose 5-phosphate <=> D-Arabinose 5-phosphate. D-Arabinose 5-phosphate <=> D-Ribulose 5-phosphate (R01530, EC 5.3.1.13). Catalysed by arabinose-5-phosphate isomerase: SOTONG1_00419.
(2) D-Arabinose 5-phosphate <=> 3-Deoxy-D-manno-octulosonate 8-phosphate. 3-Deoxy-D-manno-octulosonate 8-phosphate + Orthophosphate <=> Phosphoenolpyruvate + D-Arabinose 5-phosphate + H2O (R03254, EC 2.5.1.55). Catalysed by 2-dehydro-3-deoxyphosphooctonate aldolase (KDO 8-P synthase): SOTONG1_00694.
(3) 3-Deoxy-D-manno-octulosonate 8-phosphate <=> 3-Deoxy-D-manno-octulosonate. Reaction R03350. No gene is listed for this step.
(4) 3-Deoxy-D-manno-octulosonate <=> CMP-3-deoxy-D-manno-octulosonate. CTP + 3-Deoxy-D-manno-octulosonate <=> Diphosphate + CMP-3-deoxy-D-manno-octulosonate (R03351, EC 2.7.7.38). Catalysed by 3-deoxy-manno-octulosonate cytidylyltransferase (CMP-KDO synthetase): SOTONG1_00187.

## Reaction sequence 29 (genes listed for only part of it)
(1) Tetrahydrofolate <=> 5,10-Methylenetetrahydrofolate. 5,10-Methylenetetrahydrofolate + Glycine + H2O <=> Tetrahydrofolate + L-Serine (R00945, EC 2.1.2.1). Catalysed by glycine hydroxymethyltransferase: SOTONG1_00457.
(2) 5,10-Methylenetetrahydrofolate <=> 5,10-Methenyltetrahydrofolate. 5,10-Methylenetetrahydrofolate + NADP+ <=> 5,10-Methenyltetrahydrofolate + NADPH (R01220, EC 1.5.1.5). Catalysed by methylenetetrahydrofolate dehydrogenase (NADP+) / methenyltetrahydrofolate cyclohydrolase: SOTONG1_00081.
(3) 5,10-Methenyltetrahydrofolate <=> 10-Formyltetrahydrofolate. 5,10-Methenyltetrahydrofolate + H2O <=> 10-Formyltetrahydrofolate + H+ (R01655, EC 3.5.4.9). Catalysed by methylenetetrahydrofolate dehydrogenase (NADP+) / methenyltetrahydrofolate cyclohydrolase: SOTONG1_00081.
(4) 10-Formyltetrahydrofolate <=> Tetrahydrofolate. Reaction R00943. No gene is listed for this step.

## Reaction sequence 30 (genes listed for only part of it)
(1) IMP <=> N6-(1,2-Dicarboxyethyl)-AMP. Reaction R01135. No gene is listed for this step.
(2) N6-(1,2-Dicarboxyethyl)-AMP <=> AMP. Reaction R01083. No gene is listed for this step.
(3) AMP <=> ADP. ATP + AMP <=> 2 ADP (R00127, EC 2.7.4.3). Catalysed by adenylate kinase: SOTONG1_00129.
(4) ADP <=> ATP. ATP + NDP <=> ADP + Nucleoside triphosphate (R00331, EC 2.7.4.6). Catalysed by nucleoside-diphosphate kinase: SOTONG1_00531.

## Reaction sequence 31 (genes listed for only part of it)
(1) IMP <=> Xanthosine 5'-phosphate. Reaction R01130. No gene is listed for this step.
(2) Xanthosine 5'-phosphate <=> GMP. Reaction R01230 or R01231. No gene is listed for this step.
(3) GMP <=> GDP. ATP + GMP <=> ADP + GDP (R00332, EC 2.7.4.8). Catalysed by guanylate kinase: SOTONG1_00032.
(4) GDP <=> GTP. ATP + GDP <=> ADP + GTP (R00330, EC 2.7.4.6). Catalysed by nucleoside-diphosphate kinase: SOTONG1_00531.

## Reaction sequence 32 (genes listed for only part of it)
(1) sn-Glycerol 3-phosphate <=> 1-Acyl-sn-glycerol 3-phosphate. sn-Glycerol 3-phosphate + Acyl-CoA <=> 1-Acyl-sn-glycerol 3-phosphate + CoA (R00851, EC 2.3.1.15). Catalysed by glycerol-3-phosphate O-acyltransferase: SOTONG1_00862.
(2) 1-Acyl-sn-glycerol 3-phosphate <=> Phosphatidate. Phosphatidate + CoA <=> 1-Acyl-sn-glycerol 3-phosphate + Acyl-CoA (R02241, EC 2.3.1.51). Catalysed by 1-acyl-sn-glycerol-3-phosphate acyltransferase: SOTONG1_00479, SOTONG1_00829.
(3) Phosphatidate <=> 1,2-Diacyl-sn-glycerol. Reaction R02239. No gene is listed for this step.
(4) 1,2-Diacyl-sn-glycerol <=> Triacylglycerol. Reaction R02251. No gene is listed for this step.

## Reaction sequence 33 (genes listed for only part of it)
(1) Octanoyl-[acp] <=> [Lipoyl-carrier protein E2]-N6-octanoyl-L-lysine. Reaction R12427. No gene is listed for this step.
(2) [Lipoyl-carrier protein E2]-N6-octanoyl-L-lysine <=> Enzyme N6-(dihydrolipoyl)lysine. [Lipoyl-carrier protein E2]-N6-octanoyl-L-lysine + [Fe-S] cluster scaffold protein carrying a [4Fe-4S]2+ cluster + 2 S-Adenosyl-L-methionine + 2 Reduced [2Fe-2S] ferredoxin + 8 H+ <=> Enzyme N6-(dihydrolipoyl)lysine + [Fe-S] cluster scaffold protein + 2 Hydrogen sulfide + 4 Fe2+ + 2 L-Methionine + 2 5'-Deoxyadenosine + 2 Oxidized [2Fe-2S] ferredoxin (R12423, EC 2.8.1.8). Catalysed by lipoyl synthase: SOTONG1_00592.
(3) From the substrate of step 1: Octanoyl-[acp] <=> [Glycine cleavage system H]-N6-octanoyl-L-lysine. Reaction R12428. No gene is listed for this step.
(4) [Glycine cleavage system H]-N6-octanoyl-L-lysine <=> Dihydrolipoylprotein. [Glycine cleavage system H]-N6-octanoyl-L-lysine + [Fe-S] cluster scaffold protein carrying a [4Fe-4S]2+ cluster + 2 S-Adenosyl-L-methionine + 2 Reduced [2Fe-2S] ferredoxin + 8 H+ <=> Dihydrolipoylprotein + [Fe-S] cluster scaffold protein + 2 Hydrogen sulfide + 4 Fe2+ + 2 L-Methionine + 2 5'-Deoxyadenosine + 2 Oxidized [2Fe-2S] ferredoxin (R12424, EC 2.8.1.8). Catalysed by lipoyl synthase: SOTONG1_00592.

## Reaction sequence 34 (genes listed for only part of it)
(1) GMP <=> Guanosine. GMP + H2O <=> Guanosine + Orthophosphate (R01227, EC 3.1.3.5). Catalysed by 5'/3'-nucleotidase: SOTONG1_00225.
(2) Guanosine <=> Guanine. Guanosine + Orthophosphate <=> Guanine + alpha-D-Ribose 1-phosphate (R02147, EC 2.4.2.1). Catalysed by purine-nucleoside/S-methyl-5'-thioadenosine phosphorylase / adenosine deaminase: SOTONG1_00058.
(3) Guanine <=> Xanthine. Reaction R01676. No gene is listed for this step.
(4) Xanthine <=> Urate. Reaction R02103 or R02107. No gene is listed for this step.

## Further reactions
  D-Erythrose 4-phosphate + Glycerone phosphate <=> Sedoheptulose 1,7-bisphosphate. Sedoheptulose 1,7-bisphosphate <=> Glycerone phosphate + D-Erythrose 4-phosphate (R01829, EC 4.1.2.13). Catalysed by fructose-bisphosphate aldolase, class I: SOTONG1_00222.
  5'-Methylthioadenosine <=> S-Methyl-5-thio-D-ribose 1-phosphate. 5'-Methylthioadenosine + Orthophosphate <=> Adenine + S-Methyl-5-thio-D-ribose 1-phosphate (R01402, EC 2.4.2.28). Catalysed by purine-nucleoside/S-methyl-5'-thioadenosine phosphorylase / adenosine deaminase: SOTONG1_00058.
  trans-Anhydromevalonate 5-phosphate <=> Isopentenyl phosphate. trans-Anhydromevalonate 5-phosphate <=> Isopentenyl phosphate + CO2 (R12895, EC 4.1.1.126). Catalysed by flavin prenyltransferase: SOTONG1_00227.
  Glycine <=> Ammonia. Glycine + Tetrahydrofolate + NAD+ <=> 5,10-Methylenetetrahydrofolate + Ammonia + CO2 + NADH + H+ (R01221, EC 1.4.1.27). Catalysed by dihydrolipoyl dehydrogenase: SOTONG1_00591; glycine cleavage system H protein: SOTONG1_00291.
  Demethylmenaquinol <=> Menaquinol. Demethylmenaquinol + S-Adenosyl-L-methionine <=> Menaquinol + S-Adenosyl-L-homocysteine (R09736, EC 2.1.1.163). Catalysed by demethylmenaquinone methyltransferase / 2-methoxy-6-polyprenyl-1,4-benzoquinol methylase: SOTONG1_00453.
  4-Hydroxybenzoate + all-trans-Polyprenyl diphosphate <=> 4-Hydroxy-3-polyprenylbenzoate. all-trans-Polyprenyl diphosphate + 4-Hydroxybenzoate <=> 4-Hydroxy-3-polyprenylbenzoate + Diphosphate (R05000, EC 2.5.1.39). Catalysed by 4-hydroxybenzoate polyprenyltransferase: SOTONG1_00226.
  4-Hydroxy-3-polyprenylbenzoate <=> 2-Polyprenylphenol. 2-Polyprenylphenol + CO2 <=> 4-Hydroxy-3-polyprenylbenzoate (R04985, EC 4.1.1.98). Catalysed by flavin prenyltransferase: SOTONG1_00227.
  2-Methoxy-6-all-trans-polyprenyl-1,4-benzoquinol <=> 5-Methoxy-2-methyl-3-(all-trans-polyprenyl)benzene-1,4-diol. S-Adenosyl-L-methionine + 2-Methoxy-6-all-trans-polyprenyl-1,4-benzoquinol <=> S-Adenosyl-L-homocysteine + 5-Methoxy-2-methyl-3-(all-trans-polyprenyl)benzene-1,4-diol (R09737, EC 2.1.1.201). Catalysed by demethylmenaquinone methyltransferase / 2-methoxy-6-polyprenyl-1,4-benzoquinol methylase: SOTONG1_00453.
  4-Methyl-2-oxopentanoate + Thiamin diphosphate <=> 3-Methyl-1-hydroxybutyl-ThPP + CO2 (R07601, EC 1.2.4.4). Catalysed by 2-oxoisovalerate dehydrogenase E1 component: SOTONG1_00357.
  3-Methyl-1-hydroxybutyl-ThPP + Enzyme N6-(lipoyl)lysine <=> [Dihydrolipoyllysine-residue (2-methylpropanoyl)transferase] S-(3-methylbutanoyl)dihydrolipoyllysine + Thiamin diphosphate (R07602, EC 1.2.4.4). Catalysed by 2-oxoisovalerate dehydrogenase E1 component: SOTONG1_00357.
  D-Mannose 6-phosphate <=> D-Mannose 1-phosphate (R01818, EC 5.4.2.8). Catalysed by phosphomannomutase: SOTONG1_00304.
  Oxaloacetate <=> L-Aspartate. L-Aspartate + 2-Oxoglutarate <=> Oxaloacetate + L-Glutamate (R00355, EC 2.6.1.1). Catalysed by aspartate aminotransferase: SOTONG1_00675.
  Anthraniloyl-CoA <=> 2-Methylquinolin-4-ol. Anthraniloyl-CoA + 2 Malonyl-CoA <=> 2-Methylquinolin-4-ol + 3 CO2 + 3 CoA (R12049, EC 2.3.1.-). Catalysed by acyl carrier protein: SOTONG1_00245.

The pathway described above: Metabolic pathways - Chlamydia trachomatis G/SotonG1
KEGG pathway ctrg01100
